. (ModelSEED/MicrobiomeNotebooks): Folate biosynthesis
Organism: Ruminococcus bromii
3 reactions and 2 genes.
The model file names no subsystems; reactions are grouped by the subsystem or pathway that their identifiers have in BiGG, VMH, KEGG or MetaCyc, so a group may be only a fragment of its pathway.

reaction | equation | compartment | EC | gene rule | PMID
2,5-Diaminopyrimidine nucleoside triphosphate mutase | 2,5-Diaminopyrimidine nucleoside triphosphate <=> 2,5-Diamino-6-(5'-triphosphoryl-3',4'-trihydroxy-2'-oxopentyl)- amino-4-oxopyrimidine | cytosol | 3.5.4.16 | GDHELL_07005 | -
7,8-dihydropteroate:L-glutamate ligase (ADP-forming) | ATP + L-Glutamate + Dihydropteroate => ADP + Phosphate + H+ + Dihydrofolate | cytosol | 6.3.2.12, 6.3.2.17 | GDHELL_05275 and GDHELL_05275 | -
Tetrahydrofolate:L-glutamate gamma-ligase (ADP-forming) | ATP + L-Glutamate + Tetrahydrofolate => ADP + Phosphate + H+ + THF-L-glutamate | cytosol | 6.3.2.17 | GDHELL_05275 | -

Genes: GDHELL_07005, GDHELL_05275